De Novo Triacylglycerol Biosynthesis TG(a-25:0/i-22:0/i-17:0) (SMP0039570, PW040474)

Organism: Homo sapiens
Category: Metabolic

Description
A triglyceride (TG, triacylglycerol, TAG, or triacylglyceride) is an ester derived from glycerol and three fatty acids. Triglycerides are the main constituents of body fat in humans and other animals, as well as vegetable fat. They are also present in the blood to enable the bidirectional transference of adipose fat and blood glucose from the liver, and are a major component of human skin oils. (Wikipedia) De novo biosynthesis of triglycerides is also known as the phosphatidic acid pathway, and it is mainly associated with the liver and adipose tissue. All membrane-localized enzymes are coloured dark green in the image. First, dihydroxyacetone phosphate (or glycerone phosphate) from glycolysis is used by the cytosolic enzyme glycerol-3-phosphate dehydrogenase [NAD(+)] to synthesize sn-glycerol 3-phosphate. Second, the mitochondrial outer membrane enzyme glycerol-3-phosphate acyltransferase esterifies an acyl-group to the sn-1 position of sn-glycerol 3-phosphate to form 1-acyl-sn-glycerol 3-phosphate (lysophosphatidic acid or LPA). The next three steps are localized to the endoplasmic reticulum membrane. The enzyme 1-acyl-sn-glycerol-3-phosphate acyltransferase converts LPA into phosphatidic acid (1,2-diacyl-sn-glycerol 3-phosphate) by esterifying an acyl-group to the sn-2 position of the glycerol backbone. Next, magnesium-dependent phosphatidate phosphatase catalyzes the conversion of phosphatidic acid into diacylglycerol. Last, the enzyme diacylglycerol O-acyltransferase synthesizes triacylglycerol from diacylglycerol and a fatty acyl-CoA.

Reactions and transport
1. NADH + Dihydroxyacetone phosphate + Hydrogen Ion => NAD + Glycerol 3-phosphate; catalysed by Glycerol-3-phosphate dehydrogenase [NAD(+)], cytoplasmic (GPD1)
2. Anteisopentacosanoyl-CoA + Glycerol 3-phosphate => Coenzyme A + LPA(a-25:0/0:0); catalysed by Glycerol-3-phosphate acyltransferase 1, mitochondrial (GPAM)
3. LPA(a-25:0/0:0) + Isodocosanoyl-CoA => Coenzyme A + PA(a-25:0/i-22:0); catalysed by 1-acyl-sn-glycerol-3-phosphate acyltransferase alpha (AGPAT1)
4. Water + PA(a-25:0/i-22:0) => DG(a-25:0/i-22:0/0:0) + Phosphate; catalysed by Phosphatidate phosphatase LPIN1 (LPIN1)
5. DG(a-25:0/i-22:0/0:0) + Isoheptadecanoyl-CoA => Coenzyme A + TG(a-25:0/i-22:0/i-17:0); catalysed by Diacylglycerol O-acyltransferase 1 (DGAT1)

Linked pathways
Glycolysis via Dihydroxyacetone phosphate

Proteins
Glycerol-3-phosphate acyltransferase 1, mitochondrial (GPAM, Q9HCL2); Glycerol-3-phosphate dehydrogenase [NAD(+)], cytoplasmic (GPD1, P21695); 1-acyl-sn-glycerol-3-phosphate acyltransferase alpha (AGPAT1, Q99943); Diacylglycerol O-acyltransferase 1 (DGAT1, O75907); Phosphatidate phosphatase LPIN1 (LPIN1, Q14693)

Metabolites
Anteisopentacosanoyl-CoA; Coenzyme A; DG(a-25:0/i-22:0/0:0); Dihydroxyacetone phosphate; Glycerol 3-phosphate; Hydrogen Ion; Isodocosanoyl-CoA; Isoheptadecanoyl-CoA; LPA(a-25:0/0:0); NAD; NADH; PA(a-25:0/i-22:0); Phosphate; TG(a-25:0/i-22:0/i-17:0); Water

References
PMID 18238778, PMID 21873652, PMID 16214399, PMID 8944226, PMID 24549054, PMID 7772607, PMID 14702039, PMID 17974005